AGORA 1.03 Shigella sonnei Ss046: Fatty acid oxidation
Organism: Shigella sonnei Ss046
13 reactions and 11 genes.

- Acetyl-CoA + Butanoyl-CoA <-> 3-Oxohexanoyl-CoA + Coenzyme A in the cytosol. acetyl-CoA C-acyltransferase (butanoyl-CoA) (r) (EC 2.3.1.16, 2.3.1.9), encoded by (g.720.peg.4966 or g.720.peg.2536) or (g.720.peg.2239 or g.720.peg.4966 or g.720.peg.1295).
- Acetyl-CoA + Hexanoyl-CoA (n-C6:0CoA) <-> 3-Oxooctanoyl-CoA + Coenzyme A in the cytosol. acetyl-CoA C-acyltransferase (hexanoyl-CoA) (r) (EC 2.3.1.9), encoded by g.720.peg.4966 or g.720.peg.2536.
- Acetyl-CoA + Octanoyl-CoA (n-C8:0CoA) <-> 3-Oxodecanoyl-CoA + Coenzyme A in the cytosol. acetyl-CoA C-acyltransferase (octanoyl-CoA) (r) (EC 2.3.1.16, 2.3.1.9), encoded by g.720.peg.2536 or g.720.peg.4966.
- Acetyl-CoA + Decanoyl-CoA (n-C10:0CoA) <-> 3-Oxododecanoyl-CoA + Coenzyme A in the cytosol. acetyl-CoA C-acyltransferase (decanoyl-CoA) (r) (EC 2.3.1.9), encoded by g.720.peg.4966 or g.720.peg.2536.
- Acetyl-CoA + Dodecanoyl-CoA (n-C12:0CoA) <-> 3-Oxotetradecanoyl-CoA + Coenzyme A in the cytosol. acetyl-CoA C-acyltransferase (dodecanoyl-CoA) (r) (EC 2.3.1.16, 2.3.1.9), encoded by g.720.peg.4966 or g.720.peg.2536.
- Acetyl-CoA + Tetradecanoyl-CoA (n-C14:0CoA) <-> 3-oxopalmitoyl-CoA(4-) + Coenzyme A in the cytosol. acetyl-CoA C-acyltransferase (tetradecanoyl-CoA) (r) (EC 2.3.1.155, 2.3.1.16, 2.3.1.9), encoded by g.720.peg.4966 or g.720.peg.2536.
- Acetyl-CoA + ATP + Bicarbonate -> ADP + proton + Malonyl-CoA + hydrogenphosphate in the cytosol. Acetyl Coenzyme A Carboxylase (EC 6.4.1.2), encoded by 300269.11.peg.846.
- acyl carrier protein + Malonyl-CoA <-> Coenzyme A + Malonyl-[acyl-carrier protein] in the cytosol. Malonyl Coenzyme A-Acp Transacylase (EC 2.3.1.-, 2.3.1.0, 2.3.1.39), encoded by 300269.11.peg.846.
- gamma-butyrobetainyl-CoA + Nicotinamide adenine dinucleotide <-> crotonobetainyl-CoA + proton + Nicotinamide adenine dinucleotide - reduced in the cytosol. Butyrobetainyl-CoA conversion to crotonobetainyl-CoA, no gene assigned.
- L-Carnitine + crotonobetainyl-CoA <-> L-Carnitinyl-CoA + crotonobetaine in the cytosol. crotonobetainyl-CoA: carnitine CoA transferase (EC 2.8.3.21), encoded by g.720.peg.5604 or g.720.peg.5556.
- gamma-butyrobetainyl-CoA + L-Carnitine <-> L-Carnitinyl-CoA + gamma-butyrobetaine in the cytosol. gamma-butyrobetainyl-CoA: carnitine CoA transferase (EC 2.8.3.21), no gene assigned.
- Water + Octanoyl-ACP (n-C8:0ACP) -> acyl carrier protein + proton + octanoate (n-C8:0) in the cytosol. fatty-acyl-ACP hydrolase (EC 3.1.2.21), encoded by g.720.peg.3921 or g.720.peg.1828.
- acyl carrier protein + Acetyl-CoA <-> Acetyl-ACP + Coenzyme A in the cytosol. Acetyl Coenzyme A Acp Transacylase (EC 2.3.1.-, 2.3.1.179, 2.3.1.180), encoded by g.720.peg.7 and g.720.peg.292.

Genes: g.720.peg.4966, g.720.peg.2536, g.720.peg.2239, g.720.peg.1295, 300269.11.peg.846, g.720.peg.7, g.720.peg.292, g.720.peg.5604, g.720.peg.5556, g.720.peg.3921, g.720.peg.1828